A KEGG organism pathway
Organism: Corynebacterium pseudotuberculosis 3/99-5 (Prokaryotes > Bacteria > Actinomycetota > Corynebacterium)
Projected from a reference pathway through KEGG orthologs, so not all of it need apply to this organism.

[Reaction sequence 1]
Step 1: Decaprenol phosphate + UDP-N-acetyl-D-glucosamine => GlcNAc-pyrophosphoryldecaprenol. UDP-N-acetyl-D-glucosamine + Decaprenol phosphate <=> UMP + GlcNAc-pyrophosphoryldecaprenol (R12075, EC 2.7.8.35). Catalysed by UDP-GlcNAc:undecaprenyl-phosphate/decaprenyl-phosphate GlcNAc-1-phosphate transferase: rfe (Cp3995_0854).
Step 2: GlcNAc-pyrophosphoryldecaprenol + dTDP-L-rhamnose => Rhamnosyl-N-acetyl-glucosaminyl-decaprenyl diphosphate. dTDP-L-rhamnose + GlcNAc-pyrophosphoryldecaprenol <=> dTDP + Rhamnosyl-N-acetyl-glucosaminyl-decaprenyl diphosphate (R12077, EC 2.4.1.289). Catalysed by N-acetylglucosaminyl-diphospho-decaprenol L-rhamnosyltransferase: wbbL (Cp3995_0509).
Step 3: Rhamnosyl-N-acetyl-glucosaminyl-decaprenyl diphosphate + UDP-alpha-D-galactofuranose => Glycolipid 3. UDP-alpha-D-galactofuranose + Rhamnosyl-N-acetyl-glucosaminyl-decaprenyl diphosphate <=> UDP + Glycolipid 3 (R12078, EC 2.4.1.287). Catalysed by rhamnopyranosyl-N-acetylglucosaminyl-diphospho-decaprenol beta-1,3/1,4-galactofuranosyltransferase: glfT1 (Cp3995_0112).
Step 4: Glycolipid 3 => Glycolipid 4. UDP-alpha-D-galactofuranose + Glycolipid 3 <=> UDP + Glycolipid 4 (R12079, EC 2.4.1.287). Catalysed by rhamnopyranosyl-N-acetylglucosaminyl-diphospho-decaprenol beta-1,3/1,4-galactofuranosyltransferase: glfT1.
Step 5: Glycolipid 4 => Glycolipid 5. UDP-alpha-D-galactofuranose + Glycolipid 4 <=> UDP + Glycolipid 5 (R12080, EC 2.4.1.288). Catalysed by galactofuranosylgalactofuranosylrhamnosyl-N-acetylglucosaminyl-diphospho-decaprenol beta-1,5/1,6-galactofuranosyltransferase: Cp3995_2017.

[Further reactions]
  AGP + Trehalose monomycolate => mAGP. Trehalose monomycolate + AGP <=> alpha,alpha-Trehalose + mAGP (R13278, EC 2.3.1.-). Catalysed by diacylglycerol O-acyltransferase / trehalose O-mycolyltransferase / mycolyltransferase Ag85: cmtB (Cp3995_2012).

[Other genes on the map]
  aftA (Cp3995_0104): Arabinofuranosyl transferase A [K13686; EC 2.4.2.46]
  Cp3995_2013: Hypothetical protein [K13687; EC 2.4.2.-]
  Cp3995_1219: Hypothetical protein [K16647; EC 2.4.2.47]
  Cp3995_1991: Arabinofuranosyltransferase [K16648; EC 2.4.2.-]
  lytR (Cp3995_0508): Transcriptional regulator lytR [K27775]

Name of this pathway: Arabinogalactan biosynthesis - Mycobacterium - Corynebacterium pseudotuberculosis 3/99-5
KEGG pathway cpl00572
Class: Metabolism > Glycan biosynthesis and metabolism

[Modules complete in this genome]
  Galactofuranan biosynthesis, decaprenyl phosphate + UDP-GlcNAc (+ dTDP-Rha/UDP-Galf) => GL-5 (M00888)
